Organism: Escherichia coli
Category: Metabolic

Reactions among these elements
1. Dihydroxyacetone phosphate + Hydrogen Ion + NADPH => NADP + Glycerol 3-phosphate; enzyme: glycerol-3-phosphate dehydrogenase (aerobic) (gpsA)

Proteins
Glycerol-3-phosphate dehydrogenase [NAD(P)+] (gpsA, P0A6S7); Glycerol-3-phosphate acyltransferase (plsB, P0A7A7); 1-acyl-sn-glycerol-3-phosphate acyltransferase (plsC, P26647); Phosphatidate cytidylyltransferase (cdsA, P0ABG1); CDP-diacylglycerol--serine O-phosphatidyltransferase (pssA, P23830); Phosphatidylserine decarboxylase proenzyme (psd, P0A8K1); CDP-diacylglycerol--glycerol-3-phosphate 3-phosphatidyltransferase (pgsA, P0ABF8); Phosphatidylglycerophosphatase B (pgpB, P0A924); Phosphatidylglycerophosphatase A (pgpA, P18200); Cardiolipin synthase C (clsC, P75919)

Metabolites
Carbon dioxide; CDP-DG(20:1(11Z)/24:0); Coenzyme A; Cytidine monophosphate; Cytidine triphosphate; DG(20:1(11Z)/24:0/0:0); Dihydroxyacetone phosphate; Ethanolamine; Glycerol 3-phosphate; Hydrogen Ion; L-Serine; LysoPA(20:1(11Z)/0:0); NADP; NADPH; PE(20:1(11Z)/24:0); PG(20:1(11Z)/24:0); PGP(20:1(11Z)/24:0); Phosphate; PS(20:1(11Z)/24:0); Pyrophosphate; Tetracosanoyl-CoA  ; Water

Summary
Phospholipids are membrane components in E. coli. The major phospholipids of E. coli are phosphatidylethanolamine, phosphatidylglycerol and cardiolipin. All phospholipids contain sn-glycerol-3-phosphate esterified with fatty acids at the sn-1 and sn-2 positions. The reaction starts from a glycerone phosphate (dihydroxyacetone phosphate) produced in glycolysis. The glycerone phosphate is transformed to a sn-glycerol 3-phosphate (glycerol 3 phosphate) by NADPH driven glycerol-3-phosphate dehydrogenase. Sn-glycerol 3-phosphate is transformed to a 1-acyl-sn-glycerol 3-phosphate(1-oleyl-2-lyso-phosphatidate , 1-palmitoylglycerol 3-phosphate , 1-stearoyl-sn-glycerol 3-phosphate). This can be achieve by a sn-glycerol-3-phosphate 1-0-acyltransferase that interacts either with a long-chain acyl-CoA or with an acyl-[acp]. The 1-acyl-sn-glycerol 3-phosphate is transformed into a 1,2-diacyl-sn-glycerol 3-phosphate through a 1-acylglycerol-3-phosphate O-acyltransferase. This compound is then converted into a CPD-diacylglycerol through a CTP (phosphatidate cytididyltransferase. CPD-diacylglycerol can be transformed either to a L-1-phosphatidylserine or a L-1-phosphatidylglycerol-phosphate through a phosphatidylserine synthase or a phosphatidylglycerophosphate synthase respectively. The L-1-phosphatidylserine transforms into L-1-phosphatidylethanolamine through a phosphatidylserine decarboxylase, o the other hand L-1-phosphatidylglycerol-phosphate gets transformed into a L-1-phosphatidyl-glycerol through a phosphatidylglycerophosphatase. These 2 products combines produce a cardiolipin and a ethanolamine. The L-1 phosphatidyl-glycerol can also interact with cardiolipin synthase resulting in a glycerol and a cardiolipin.

References
PMID 26443744

Pathway: Phospholipid Biosynthesis CL(20:1(11Z)/24:0/20:1(11Z)/24:0) (PW755308)